One subsystem of Bacillota_E_sp_3 (MetabioinfomicsLab/Sanguineti_2025_code), a genome-scale metabolic model of an organism or community that the file does not name: 4 reactions and 2 genes.

1. ATP phosphohydrolase (protein-secreting), EC 3.6.3.3
   H2O + ATP → ADP + Phosphate + H+  (cytosol)
   Genes: mca_mca_bin_173119_contig_53402_1796_51 or mca_mca_bin_173119_contig_95932_2200_1274

2. Teichoic acid (unsubstituted) export, EC 3.6.3.40, 7.5.2.4
   Prenol-45n teichoic acid + Peptidoglycan polymer (n-1 subunits) ⇌ H+ + Undecaprenylphosphate + glycerol teichoic acid (n=45), linked, unsubstituted  (cytosol)
   Genes: mca_mca_bin_173119_contig_95932_2200_1274

3. Teichoic acid (glucose substituted) export, EC 3.6.3.40, 7.5.2.4
   Peptidoglycan polymer (n-1 subunits) + Prenol-45n teichoic acid-glucose substituted ⇌ H+ + Undecaprenylphosphate + glycerol teichoic acid (n=45), linked, glucose substituted  (cytosol)
   Genes: mca_mca_bin_173119_contig_95932_2200_1274

4. Teichoic acid (D-alanine substituted) export, EC 3.6.3.40, 7.5.2.4
   Peptidoglycan polymer (n-1 subunits) + Prenol-45n teichoic acid-alanine substituted ⇌ H+ + Undecaprenylphosphate + glycerol teichoic acid (n=45), linked, D-ala substituted  (cytosol)
   Genes: mca_mca_bin_173119_contig_95932_2200_1274

Subsystem: poly(ribitol phosphate) wall teichoic acid biosynthesis II (S. aureus)